Butanoate metabolism in Brevibacillus brevis (strain 47 / JCM 6285 / NBRC 100599)
Subsystem of Path2Models BMID000000140678, a genome-scale metabolic model of Brevibacillus brevis (strain 47 / JCM 6285 / NBRC 100599). It holds 30 reactions and 59 genes.
The model assigns no subsystems; reactions are grouped by the KEGG pathway of their KEGG reaction, so a group may be only a fragment of its pathway. Arrows are two-way because the pipeline did not curate directions.

1. (S)-3-Hydroxybutanoyl-CoA hydro-lyase (MNXR1863_i), EC 4.2.1.-, 4.2.1.116, 4.2.1.17, 4.2.1.55
   H2O + crotonoyl-CoA(4-) <-> (S)-3-hydroxybutanoyl-CoA(4-)  (intracellular)
   Genes: BBR47_16690 or BBR47_50020 or BBR47_27340 or MetaCyc_GHYS_2982_MONOMER

2. (S)-3-Hydroxybutanoyl-CoA:NAD+ oxidoreductase (MNXR2899_i), EC 1.1.1.157, 1.1.1.211, 1.1.1.35
   H(+) + NADH(2-) + acetoacetyl-CoA(4-) <-> (S)-3-hydroxybutanoyl-CoA(4-) + NAD(+)  (intracellular)
   Genes: BBR47_48990 or BBR47_11730 or BBR47_49990 or BBR47_50000 or BBR47_54980

3. (S)-3-Hydroxybutanoyl-CoA:NADP+ oxidoreductase (MNXR5688_i), EC 1.1.1.157, 1.1.1.35
   H(+) + acetoacetyl-CoA(4-) + NADPH <-> (S)-3-hydroxybutanoyl-CoA(4-) + NADP(+)  (intracellular)
   Genes: BBR47_11730 or BBR47_49990 or BBR47_50000 or BBR47_54980 or BBR47_48990

4. Succinate-semialdehyde:NADP+ oxidoreductase (MNXR4910_i), EC 1.2.1.16, 1.2.1.79
   2 H(+) + succinate(2-) + NADPH <-> 4-oxobutanoate + H2O + NADP(+)  (intracellular)
   Genes: BBR47_49840 or MetaCyc_GHYS_5144_MONOMER

5. R03545 (MNXR5472_i), EC 1.1.1.-
   H(+) + butanal + NADPH <-> butan-1-ol + NADP(+)  (intracellular)
   Genes: BBR47_52860

6. R03544 (MNXR15352_i), EC 1.1.1.-
   H(+) + NADH(2-) + butanal <-> butan-1-ol + NAD(+)  (intracellular)
   Genes: BBR47_52860 or MetaCyc_GHYS_688_MONOMER or MetaCyc_GHYS_5458_MONOMER

7. (R)-3-Hydroxybutanoate:NAD+ oxidoreductase (MNXR943_i), EC 1.1.1.30
   (R)-3-hydroxybutanoate + NAD(+) <-> H(+) + NADH(2-) + acetoacetate  (intracellular)
   Genes: BBR47_03510 or MetaCyc_GHYS_416_MONOMER

8. (S)-3-hydroxy-3-methylglutaryl-CoA acetoacetate-lyase (acetyl-CoA-forming) (MNXR2984_i), EC 4.1.3.4
   acetoacetate + acetyl-CoA(4-) <-> (3S)-3-hydroxy-3-methylglutaryl-CoA(5-)  (intracellular)
   Genes: BBR47_38570 or MetaCyc_GHYS_3988_MONOMER

9. succinyl-CoA:acetoacetate CoA-transferase (MNXR3946_i), EC 2.8.3.5
   acetoacetate + succinyl-CoA(5-) <-> acetoacetyl-CoA(4-) + succinate(2-)  (intracellular)
   Genes: BBR47_49540 or BBR47_49550

10. Acetyl-CoA:acetyl-CoA C-acetyltransferase (MNXR341_i), EC 2.3.1.16, 2.3.1.9
   CoA + acetoacetyl-CoA(4-) <-> 2 acetyl-CoA(4-)  (intracellular)
   Genes: BBR47_16650 or BBR47_54580 or BBR47_54990

11. Butanoyl-CoA:acetate CoA-transferase (MNXR980_i), EC 2.8.3.8
   acetyl-CoA(4-) + butyrate <-> butanoyl-CoA + acetate  (intracellular)
   Genes: BBR47_20940 or BBR47_20950 or MetaCyc_GHYS_430_MONOMER or MetaCyc_GHYS_2216_MONOMER or MetaCyc_GHYS_2217_MONOMER or MetaCyc_GHYS_2314_MONOMER or MetaCyc_GHYS_2315_MONOMER

12. acetyl-CoA: 4-hydroxybutanoate CoA transferase (MNXR16028_i), EC 2.8.3.-
   acetyl-CoA(4-) + 4-hydroxybutyrate <-> 4-hydroxybutyryl-CoA(4-) + acetate  (intracellular)
   Genes: MetaCyc_GHYS_430_MONOMER

13. 4-hydroxybutanoyl-CoA hydro-lyase (MNXR9004_i), EC 4.2.1.120
   H2O + vinylacetyl-CoA(4-) <-> 4-hydroxybutyryl-CoA(4-)  (intracellular)
   Genes: MetaCyc_GHYS_3099_MONOMER

14. butanal:NAD+ oxidoreductase (CoA-acylating) (MNXR5687_i), EC 1.2.1.10, 1.2.1.57
   H(+) + NADH(2-) + butanoyl-CoA <-> butanal + CoA + NAD(+)  (intracellular)
   Genes: BBR47_29770

15. butanal:NADP+ oxidoreductase (CoA-acylating) (MNXR6304_i), EC 1.2.1.10, 1.2.1.57
   H(+) + butanoyl-CoA + NADPH <-> butanal + CoA + NADP(+)  (intracellular)

16. Succinate-semialdehyde:NAD+ oxidoreductase (MNXR4909_i), EC 1.2.1.16, 1.2.1.24
   2 H(+) + NADH(2-) + succinate(2-) <-> 4-oxobutanoate + H2O + NAD(+)  (intracellular)
   Genes: BBR47_49840

17. (R)-Malate:NAD+ oxidoreductase (decarboxylating) (MNXR3382_i), EC 1.1.1.83
   (R)-malate(2-) + NAD(+) <-> NADH(2-) + CO(2) + pyruvate  (intracellular)
   Genes: BBR47_56490

18. pyruvate:pyruvate acetaldehydetransferase (decarboxylating) (MNXR392_i), EC 2.2.1.6, 4.1.3.18
   H(+) + 2 pyruvate <-> CO(2) + 2-acetyllactate  (intracellular)
   Genes: BBR47_16180 or BBR47_16190 or MetaCyc_GHYS_1731_MONOMER or MetaCyc_GHYS_1732_MONOMER

19. 2-Acetolactate carboxy-lyase (MNXR391_i), EC 4.1.1.5
   H(+) + 2-acetyllactate <-> CO(2) + (R)-acetoin  (intracellular)
   Genes: BBR47_58910 or MetaCyc_GHYS_6064_MONOMER

20. pyruvate:ferredoxin 2-oxidoreductase (CoA-acetylating) (MNXR56605_i), EC 1.2.7.-, 1.2.7.1
   H(+) + CO(2) + reduced ferredoxin + acetyl-CoA(4-) <-> CoA + oxidized ferredoxin + pyruvate  (intracellular)
   Genes: BBR47_23680 or BBR47_27560 or BBR47_27570 or BBR47_27580 or BBR47_27590 or BBR47_32950 or BBR47_32960 or BBR47_32970 or BBR47_32980 or BBR47_51550 or BBR47_51560 or BBR47_51570 or BBR47_51580

21. 4-aminobutyrate transaminase (pyruvate dependent) (MNXR22781_i), EC 2.6.1.-, 2.6.1.96
   4-oxobutanoate + L-alanine zwitterion <-> 4-aminobutanoate + pyruvate  (intracellular)
   Genes: BBR47_57540

22. 4-aminobutanoate:2-oxoglutarate aminotransferase (MNXR30569_i), EC 2.6.1.19
   4-oxobutanoate + L-glutamate <-> 4-aminobutanoate + 2-oxoglutarate  (intracellular)
   Genes: BBR47_57540 or MetaCyc_GHYS_5927_MONOMER

23. Acetyl-CoA:formate C-acetyltransferase (MNXR4175_i), EC 1.97.1.4, 2.3.1.54
   CoA + pyruvate <-> acetyl-CoA(4-) + formate  (intracellular)
   Genes: BBR47_23680 or BBR47_27560 or BBR47_27570 or BBR47_27580 or BBR47_27590 or BBR47_32950 or BBR47_32960 or BBR47_32970 or BBR47_32980 or BBR47_51550 or BBR47_51560 or BBR47_51570 or BBR47_51580

24. 4-Hydroxybutanoate:NAD+ oxidoreductase (MNXR5495_i), EC 1.1.1.61
   H(+) + NADH(2-) + 4-oxobutanoate <-> 4-hydroxybutyrate + NAD(+)  (intracellular)

25. Butanoate:CoA ligase (AMP-forming) (MNXR2039_i), EC 6.2.1.2, 6.2.1.30
   diphosphate(3-) + AMP + butanoyl-CoA <-> CoA + ATP + butyrate  (intracellular)
   Genes: BBR47_20940 or BBR47_20950

26. ATP:butanoate 1-phosphotransferase (MNXR6040_i), EC 2.7.2.7
   ATP + butyrate <-> butanoyl phosphate(2-) + ADP  (intracellular)
   Genes: MetaCyc_GHYS_5110_MONOMER

27. butanoyl-CoA:phosphate butanoyltransferase (MNXR5821_i), EC 2.3.1.19
   CoA + butanoyl phosphate(2-) <-> butanoyl-CoA + phosphate  (intracellular)

28. Succinate:ubiquinone oxidoreductase (MNXR35686_i), EC 1.3.5.1
   succinate(2-) + Ubiquinone <-> Ubiquinol + fumarate(2-)  (intracellular)
   Genes: BBR47_16830 or BBR47_16840 or BBR47_16850

29. (3R)-3-Hydroxybutanoyl-CoA hydro-lyase (MNXR154_i), EC 1.1.1.36, 4.2.1.55
   H2O + crotonoyl-CoA(4-) <-> (R)-3-hydroxybutanoyl-CoA(4-)  (intracellular)
   Genes: BBR47_27340 or MetaCyc_GHYS_2862_MONOMER

30. Vinylacetyl-CoA delta3-delta2-isomerase (MNXR6253_i), EC 5.3.3.3
   crotonoyl-CoA(4-) <-> vinylacetyl-CoA(4-)  (intracellular)
   Genes: MetaCyc_GHYS_3099_MONOMER

Genes: BBR47_48990, BBR47_11730, BBR47_49990, BBR47_50000, BBR47_54980, BBR47_16690, BBR47_50020, BBR47_27340, MetaCyc_GHYS_2982_MONOMER, BBR47_16650, BBR47_54580, BBR47_54990, BBR47_38570, MetaCyc_GHYS_3988_MONOMER, BBR47_03510, MetaCyc_GHYS_416_MONOMER, BBR47_49540, BBR47_49550, BBR47_49840, MetaCyc_GHYS_5144_MONOMER, BBR47_57540, MetaCyc_GHYS_5927_MONOMER, BBR47_16180, BBR47_16190, MetaCyc_GHYS_1731_MONOMER, MetaCyc_GHYS_1732_MONOMER, MetaCyc_GHYS_2862_MONOMER, BBR47_29770, BBR47_52860, MetaCyc_GHYS_688_MONOMER, MetaCyc_GHYS_5458_MONOMER, BBR47_20940, BBR47_20950, MetaCyc_GHYS_430_MONOMER, MetaCyc_GHYS_2216_MONOMER, MetaCyc_GHYS_2217_MONOMER, MetaCyc_GHYS_2314_MONOMER, MetaCyc_GHYS_2315_MONOMER, BBR47_56490, BBR47_58910, MetaCyc_GHYS_6064_MONOMER, BBR47_23680, BBR47_27560, BBR47_27570, BBR47_27580, BBR47_27590, BBR47_32950, BBR47_32960, BBR47_32970, BBR47_32980, BBR47_51550, BBR47_51560, BBR47_51570, BBR47_51580, BBR47_16830, BBR47_16840, BBR47_16850, MetaCyc_GHYS_3099_MONOMER, MetaCyc_GHYS_5110_MONOMER